Path2Models BMID000000141757: Fatty acid biosynthesis
Organism: Lactobacillus salivarius (strain UCC118)
47 reactions and 17 genes.
The model assigns no subsystems; reactions are grouped by the KEGG pathway of their KEGG reaction, so a group may be only a fragment of its pathway. Arrows are two-way because the pipeline did not curate directions.

1. Hexadecanoyl-[acyl-carrier protein]:malonyl-CoA C-acyltransferase(decarboxylating, oxoacyl- and enoyl-reducing), EC 1.3.1.9, 2.3.1.86
   H(+) + NADH(2-) + trans-Hexadec-2-enoyl-[acp] <-> NAD(+) + palmitoyl-[acyl-carrier protein]  (intracellular)
   Genes: LSL_1900 or LSL_0461

2. R07762, EC 2.3.1.179, 2.3.1.199, 2.3.1.41
   CO(2) + 3-Oxostearoyl-[acp] + holo-[acyl-carrier protein] <-> carboxyacetyl-[acyl-carrier protein] + palmitoyl-[acyl-carrier protein]  (intracellular)
   Genes: LSL_0455

3. Oleoyl-[acyl-carrier protein] hydrolase, EC 2.3.1.85, 3.1.2.14
   H2O + palmitoyl-[acyl-carrier protein] <-> H(+) + palmitate + holo-[acyl-carrier protein]  (intracellular)
   Genes: LSL_1220

4. R08163, EC 3.1.2.14
   stearate + holo-[acyl-carrier protein] <-> Octadecanoyl-[acyl-carrier protein] + H2O  (intracellular)
   Genes: LSL_1220

5. R07765, EC 1.3.1.93
   H(+) + NADH(2-) + (2E)-Octadecenoyl-[acp] <-> Octadecanoyl-[acyl-carrier protein] + NAD(+)  (intracellular)
   Genes: LSL_0461 or LSL_1900

6. Tetradecanoyl-[acyl-carrier protein]:malonyl-CoA C-acyltransferase(decarboxylating, oxoacyl- and enoyl-reducing), EC 1.3.1.9, 2.3.1.86
   H(+) + NADH(2-) + trans-Tetradec-2-enoyl-[acp] <-> myristoyl-[acyl-carrier protein] + NAD(+)  (intracellular)
   Genes: LSL_1900 or LSL_0461

7. R08159, EC 3.1.2.14
   H2O + myristoyl-[acyl-carrier protein] <-> H(+) + myristate + holo-[acyl-carrier protein]  (intracellular)
   Genes: LSL_1220

8. Oleoyl-[acyl-carrier-protein] hydrolase, EC 3.1.2.14
   oleate + holo-[acyl-carrier protein] <-> Oleoyl-[acyl-carrier protein] + H2O  (intracellular)
   Genes: LSL_1220

9. Dodecanoyl-[acyl-carrier-protein] hydrolase, EC 3.1.2.14, 3.1.2.21
   H2O + a dodecanoyl-[acp] <-> H(+) + laurate + holo-[acyl-carrier protein]  (intracellular)
   Genes: LSL_1220

10. acetyl-CoA:[acyl-carrier-protein] S-acetyltransferase, EC 2.3.1.179, 2.3.1.180, 2.3.1.38, 2.3.1.41, 2.3.1.85, 2.3.1.86
   CoA + acetyl-[acyl-carrier protein] <-> acetyl-CoA(4-) + holo-[acyl-carrier protein]  (intracellular)
   Genes: LSL_0451 or LSL_1257

11. Acyl-[acyl-carrier-protein]:malonyl-[acyl-carrier-protein] C-acyltransferase (decarboxylating), EC 2.3.1.179, 2.3.1.180, 2.3.1.41, 2.3.1.85, 2.3.1.86
   acetyl-[acyl-carrier protein] + carboxyacetyl-[acyl-carrier protein] <-> acetoacetyl-[acyl-carrier protein] + CO(2) + holo-[acyl-carrier protein]  (intracellular)
   Genes: LSL_0451 or LSL_1257 or LSL_0455

12. Tetradecanoyl-[acyl-carrier protein]:malonyl-[acyl-carrier-protein] C-acyltransferase (decarboxylating), EC 2.3.1.179, 2.3.1.180, 2.3.1.41, 2.3.1.85, 2.3.1.86
   CO(2) + 3-oxopalmitoyl-[acyl-carrier protein] + holo-[acyl-carrier protein] <-> carboxyacetyl-[acyl-carrier protein] + myristoyl-[acyl-carrier protein]  (intracellular)
   Genes: LSL_0455

13. dodecanoyl-[acyl-carrier-protein]:malonyl-[acyl-carrier-protein] C-acyltransferase (decarboxylating), EC 2.3.1.179, 2.3.1.180, 2.3.1.41, 2.3.1.85, 2.3.1.86
   CO(2) + 3-Oxotetradecanoyl-[acp] + holo-[acyl-carrier protein] <-> carboxyacetyl-[acyl-carrier protein] + a dodecanoyl-[acp]  (intracellular)
   Genes: LSL_0455

14. Dodecanoyl-[acyl-carrier protein]:malonyl-CoA C-acyltransferase(decarboxylating, oxoacyl- and enoyl-reducing), EC 1.3.1.9, 2.3.1.86
   H(+) + NADH(2-) + trans-Dodec-2-enoyl-[acp] <-> a dodecanoyl-[acp] + NAD(+)  (intracellular)
   Genes: LSL_1900 or LSL_0461

15. Dodecanoyl-[acyl-carrier protein]: malonyl-CoA C-acyltransferase(decarboxylating, oxoacyl- and enoyl-reducing and thioester-hydrolysing), EC 1.3.1.10, 2.3.1.85
   H(+) + trans-Dodec-2-enoyl-[acp] + NADPH <-> NADP(+) + a dodecanoyl-[acp]  (intracellular)
   Genes: LSL_0461 or LSL_1900

16. R07763, EC 1.1.1.100
   H(+) + 3-Oxostearoyl-[acp] + NADPH <-> 3-Hydroxyoctadecanoyl-[acp] + NADP(+)  (intracellular)
   Genes: LSL_0148 or LSL_0454 or LSL_1133 or LSL_1468

17. R07764, EC 4.2.1.134
   H2O + (2E)-Octadecenoyl-[acp] <-> 3-Hydroxyoctadecanoyl-[acp]  (intracellular)
   Genes: LSL_0449 or LSL_0457

18. (3R)-3-Hydroxypalmitoyl-[acyl-carrier-protein]:NADP+ oxidoreductase, EC 1.1.1.100, 2.3.1.85, 2.3.1.86
   H(+) + 3-oxopalmitoyl-[acyl-carrier protein] + NADPH <-> (3R)-3-Hydroxypalmitoyl-[acyl-carrier protein] + NADP(+)  (intracellular)
   Genes: LSL_0148 or LSL_0454 or LSL_1133 or LSL_1468

19. (3R)-3-Hydroxypalmitoyl-[acyl-carrier-protein] hydro-lyase, EC 2.3.1.85, 2.3.1.86, 4.2.1.59, 4.2.1.61
   H2O + trans-Hexadec-2-enoyl-[acp] <-> (3R)-3-Hydroxypalmitoyl-[acyl-carrier protein]  (intracellular)
   Genes: LSL_0449 or LSL_0457

20. (3R)-3-Hydroxytetradecanoyl-[acyl-carrier-protein]:NADP+ oxidoreductase, EC 1.1.1.100, 2.3.1.85, 2.3.1.86
   H(+) + 3-Oxotetradecanoyl-[acp] + NADPH <-> (3R)-3-Hydroxytetradecanoyl-[acyl-carrier protein] + NADP(+)  (intracellular)
   Genes: LSL_0148 or LSL_0454 or LSL_1133 or LSL_1468

21. (3R)-3-Hydroxypalmitoyl-[acyl-carrier-protein] hydro-lyase, EC 2.3.1.85, 2.3.1.86, 4.2.1.59, 4.2.1.61
   H2O + trans-Tetradec-2-enoyl-[acp] <-> (3R)-3-Hydroxytetradecanoyl-[acyl-carrier protein]  (intracellular)
   Genes: LSL_0449 or LSL_0457

22. (3R)-3-Hydroxydodecanoyl-[acyl-carrier-protein]:NADP+ oxidoreductase, EC 1.1.1.100, 2.3.1.85, 2.3.1.86
   H(+) + 3-Oxododecanoyl-[acp] + NADPH <-> (R)-3-Hydroxydodecanoyl-[acp] + NADP(+)  (intracellular)
   Genes: LSL_0148 or LSL_0454 or LSL_1133 or LSL_1468

23. (3R)-3-Hydroxybutanoyl-[acyl-carrier-protein] hydro-lyase, EC 2.3.1.85, 2.3.1.86, 4.2.1.58, 4.2.1.59, 4.2.1.60, 4.2.1.61
   H2O + trans-Dodec-2-enoyl-[acp] <-> (R)-3-Hydroxydodecanoyl-[acp]  (intracellular)
   Genes: LSL_0449 or LSL_0457

24. (3R)-3-Hydroxydecanoyl-[acyl-carrier-protein]:NADP+ oxidoreductase, EC 1.1.1.100, 2.3.1.85, 2.3.1.86
   H(+) + 3-Oxodecanoyl-[acp] + NADPH <-> (3R)-3-Hydroxydecanoyl-[acyl-carrier protein] + NADP(+)  (intracellular)
   Genes: LSL_0148 or LSL_0454 or LSL_1133 or LSL_1468

25. (3R)-3-Hydroxybutanoyl-[acyl-carrier-protein] hydro-lyase, EC 2.3.1.85, 2.3.1.86, 4.2.1.58, 4.2.1.59, 4.2.1.60, 4.2.1.61
   H2O + trans-Dec-2-enoyl-[acp] <-> (3R)-3-Hydroxydecanoyl-[acyl-carrier protein]  (intracellular)
   Genes: LSL_0449 or LSL_0457

26. (3R)-3-Hydroxyoctanoyl-[acyl-carrier-protein]:NADP+ oxidoreductase, EC 1.1.1.100, 2.3.1.85, 2.3.1.86
   H(+) + 3-Oxooctanoyl-[acp] + NADPH <-> (3R)-3-Hydroxyoctanoyl-[acyl-carrier protein] + NADP(+)  (intracellular)
   Genes: LSL_0148 or LSL_0454 or LSL_1133 or LSL_1468

27. (3R)-3-Hydroxybutanoyl-[acyl-carrier-protein] hydro-lyase, EC 2.3.1.85, 2.3.1.86, 4.2.1.58, 4.2.1.59, 4.2.1.61
   H2O + trans-Oct-2-enoyl-[acp] <-> (3R)-3-Hydroxyoctanoyl-[acyl-carrier protein]  (intracellular)
   Genes: LSL_0449 or LSL_0457

28. (3R)-3-Hydroxyhexanoyl-[acyl-carrier-protein]:NADP+ oxidoreductase, EC 1.1.1.100, 2.3.1.85, 2.3.1.86
   H(+) + 3-Oxohexanoyl-[acp] + NADPH <-> (R)-3-Hydroxyhexanoyl-[acp] + NADP(+)  (intracellular)
   Genes: LSL_0148 or LSL_0454 or LSL_1133 or LSL_1468

29. (3R)-3-Hydroxybutanoyl-[acyl-carrier-protein] hydro-lyase, EC 2.3.1.85, 2.3.1.86, 4.2.1.58, 4.2.1.59
   H2O + trans-Hex-2-enoyl-[acp] <-> (R)-3-Hydroxyhexanoyl-[acp]  (intracellular)
   Genes: LSL_0449 or LSL_0457

30. (3R)-3-Hydroxybutanoyl-[acyl-carrier protein]:NADP+ oxidoreductase, EC 1.1.1.100, 2.3.1.85, 2.3.1.86
   H(+) + acetoacetyl-[acyl-carrier protein] + NADPH <-> NADP(+) + (3R)-3-Hydroxybutanoyl-[acyl-carrier protein]  (intracellular)
   Genes: LSL_0148 or LSL_0454 or LSL_1133 or LSL_1468

31. (3R)-3-Hydroxybutanoyl-[acyl-carrier-protein] hydro-lyase, EC 4.2.1.58, 4.2.1.59
   H2O + But-2-enoyl-[acyl-carrier protein] <-> (3R)-3-Hydroxybutanoyl-[acyl-carrier protein]  (intracellular)
   Genes: LSL_0449 or LSL_0457

32. Hexadecanoyl-[acyl-carrier protein:malonyl-CoA C-acyltransferase(decarboxylating, oxoacyl- and enoyl-reducing and thioester-hydrolysing), EC 1.3.1.10, 2.3.1.85
   H(+) + trans-Hexadec-2-enoyl-[acp] + NADPH <-> NADP(+) + palmitoyl-[acyl-carrier protein]  (intracellular)
   Genes: LSL_0461 or LSL_1900

33. Tetradecanoyl-[acyl-carrier protein]:malonyl-CoA C-acyltransferase(decarboxylating, oxoacyl- and enoyl-reducing and thioester-hydrolysing), EC 1.3.1.10, 2.3.1.85
   H(+) + trans-Tetradec-2-enoyl-[acp] + NADPH <-> NADP(+) + myristoyl-[acyl-carrier protein]  (intracellular)
   Genes: LSL_0461 or LSL_1900

34. Decanoyl-[acyl-carrier protein]:malonyl-CoA C-acyltransferase(decarboxylating, oxoacyl- and enoyl-reducing and thioester-hydrolysing), EC 1.3.1.10, 2.3.1.85
   H(+) + trans-Dec-2-enoyl-[acp] + NADPH <-> decanoyl-[acyl-carrier protein] + NADP(+)  (intracellular)
   Genes: LSL_0461 or LSL_1900

35. Decanoyl-[acyl-carrier protein]:malonyl-CoA C-acyltransferase(decarboxylating, oxoacyl- and enoyl-reducing), EC 1.3.1.9, 2.3.1.86
   H(+) + NADH(2-) + trans-Dec-2-enoyl-[acp] <-> decanoyl-[acyl-carrier protein] + NAD(+)  (intracellular)
   Genes: LSL_1900 or LSL_0461

36. Decanoyl-[acyl-carrier protein]:malonyl-[acyl-carrier-protein] C-acyltransferase (decarboxylating), EC 2.3.1.179, 2.3.1.180, 2.3.1.41, 2.3.1.85, 2.3.1.86
   CO(2) + 3-Oxododecanoyl-[acp] + holo-[acyl-carrier protein] <-> decanoyl-[acyl-carrier protein] + carboxyacetyl-[acyl-carrier protein]  (intracellular)
   Genes: LSL_0455

37. Octanoyl-[acyl-carrier protein]:malonyl-[acyl-carrier-protein] C-acyltransferase (decarboxylating), EC 2.3.1.179, 2.3.1.180, 2.3.1.41, 2.3.1.85, 2.3.1.86
   CO(2) + 3-Oxodecanoyl-[acp] + holo-[acyl-carrier protein] <-> carboxyacetyl-[acyl-carrier protein] + octanoyl-[acyl-carrier protein]  (intracellular)
   Genes: LSL_0455

38. hexanoyl-[acyl-carrier protein]:malonyl-[acyl-carrier-protein] C-acyltransferase (decarboxylating), EC 2.3.1.179, 2.3.1.180, 2.3.1.41, 2.3.1.85, 2.3.1.86
   CO(2) + 3-Oxooctanoyl-[acp] + holo-[acyl-carrier protein] <-> carboxyacetyl-[acyl-carrier protein] + Hexanoyl-[acp]  (intracellular)
   Genes: LSL_0455

39. Hexanoyl-[acyl-carrier protein]:malonyl-CoA C-acyltransferase(decarboxylating, oxoacyl- and enoyl-reducing), EC 1.3.1.9, 2.3.1.86
   H(+) + NADH(2-) + trans-Hex-2-enoyl-[acp] <-> Hexanoyl-[acp] + NAD(+)  (intracellular)
   Genes: LSL_1900 or LSL_0461

40. Hexanoyl-[acyl-carrier protein]:oxoacyl- and enoyl-reducing and thioester-hydrolysing), EC 1.3.1.10, 2.3.1.85
   H(+) + trans-Hex-2-enoyl-[acp] + NADPH <-> Hexanoyl-[acp] + NADP(+)  (intracellular)
   Genes: LSL_0461 or LSL_1900

41. Octanoyl-[acyl-carrier protein]:malonyl-CoA C-acyltransferase(decarboxylating, oxoacyl- and enoyl-reducing and thioester-hydrolysing), EC 1.3.1.10, 2.3.1.85
   H(+) + trans-Oct-2-enoyl-[acp] + NADPH <-> NADP(+) + octanoyl-[acyl-carrier protein]  (intracellular)
   Genes: LSL_0461 or LSL_1900

42. Butyryl-[acyl-carrier protein]:malonyl-CoA C-acyltransferase(decarboxylating, oxoacyl- and enoyl-reducing and thioester-hydrolysing), EC 1.3.1.10
   H(+) + But-2-enoyl-[acyl-carrier protein] + NADPH <-> Butyryl-[acp] + NADP(+)  (intracellular)
   Genes: LSL_0461 or LSL_1900

43. Butyryl-[acyl-carrier protein]:malonyl-CoA C-acyltransferase(decarboxylating, oxoacyl- and enoyl-reducing), EC 1.3.1.9, 2.3.1.86
   H(+) + NADH(2-) + But-2-enoyl-[acyl-carrier protein] <-> Butyryl-[acp] + NAD(+)  (intracellular)
   Genes: LSL_1900 or LSL_0461

44. butyryl-[acyl-carrier protein]:malonyl-[acyl-carrier-protein] C-acyltransferase (decarboxylating), EC 2.3.1.179, 2.3.1.180, 2.3.1.41, 2.3.1.85, 2.3.1.86
   CO(2) + 3-Oxohexanoyl-[acp] + holo-[acyl-carrier protein] <-> carboxyacetyl-[acyl-carrier protein] + Butyryl-[acp]  (intracellular)
   Genes: LSL_0455

45. Malonyl-CoA:[acyl-carrier-protein] S-malonyltransferase, EC 2.3.1.0, 2.3.1.39, 2.3.1.85, 2.3.1.86
   CoA + carboxyacetyl-[acyl-carrier protein] <-> malonyl-CoA(5-) + holo-[acyl-carrier protein]  (intracellular)
   Genes: LSL_0453

46. Acetyl-CoA:carbon-dioxide ligase (ADP-forming), EC 6.4.1.2
   H(+) + malonyl-CoA(5-) + ADP + phosphate <-> acetyl-CoA(4-) + ATP + bicarbonate  (intracellular)
   Genes: LSL_0456 or LSL_0458 or LSL_0459 or LSL_0460

47. Octanoyl-[acyl-carrier protein]:malonyl-CoA C-acyltransferase(decarboxylating, oxoacyl- and enoyl-reducing), EC 1.3.1.9, 2.3.1.86
   H(+) + NADH(2-) + trans-Oct-2-enoyl-[acp] <-> NAD(+) + octanoyl-[acyl-carrier protein]  (intracellular)
   Genes: LSL_1900 or LSL_0461

Genes: LSL_1900, LSL_0461, LSL_0449, LSL_0457, LSL_0455, LSL_0148, LSL_0454, LSL_1133, LSL_1468, LSL_1220, LSL_0451, LSL_1257, LSL_0453, LSL_0456, LSL_0458, LSL_0459, LSL_0460